Cardiolipin Biosynthesis CL(12:0/a-15:0/i-15:0/a-25:0) (SMP0192283)

Organism: Homo sapiens
Category: Metabolite Pathway / Metabolic

Summary:
Cardiolipin (CL) is an important component of the inner mitochondrial membrane where it constitutes about 20% of the total lipid composition. It is essential for the optimal function of numerous enzymes that are involved in mitochondrial energy metabolism (Wikipedia). Cardiolipin biosynthesis occurs mainly in the mitochondria, but there also exists an alternative synthesis route for CDP-diacylglycerol that takes place in the endoplasmic reticulum. This second route may supplement this pathway. All membrane-localized enzymes are coloured dark green in the image. First, dihydroxyacetone phosphate (or glycerone phosphate) from glycolysis is used by the cytosolic enzyme glycerol-3-phosphate dehydrogenase [NAD(+)] to synthesize sn-glycerol 3-phosphate. Second, the mitochondrial outer membrane enzyme glycerol-3-phosphate acyltransferase esterifies an acyl-group to the sn-1 position of sn-glycerol 3-phosphate to form 1-acyl-sn-glycerol 3-phosphate (lysophosphatidic acid or LPA). Third, the enzyme 1-acyl-sn-glycerol-3-phosphate acyltransferase converts LPA into phosphatidic acid (PA or 1,2-diacyl-sn-glycerol 3-phosphate) by esterifying an acyl-group to the sn-2 position of the glycerol backbone. PA is then transferred to the inner mitochondrial membrane to continue cardiolipin synthesis. Fourth, magnesium-dependent phosphatidate cytidylyltransferase catalyzes the conversion of PA into CDP-diacylglycerol. Fifth, CDP-diacylglycerol--glycerol-3-phosphate 3-phosphatidyltransferase synthesizes phosphatidylglycerophosphate (PGP). Sixth, phosphatidylglycerophosphatase and protein-tyrosine phosphatase dephosphorylates PGP to form phosphatidylglycerol (PG). Last, cardiolipin synthase catalyzes the synthesis of cardiolipin by transferring a phosphatidyl group from a second CDP-diacylglycerol to PG. It requires a divalent metal cation cofactor.

Reactions among these elements:
1. Dihydroxyacetone phosphate + NADH => Glycerol 3-phosphate + NAD; catalyst: Glycerol-3-phosphate dehydrogenase [NAD(+)], cytoplasmic (GPD1)
2. Lauroyl-CoA + Glycerol 3-phosphate => Coenzyme A + LysoPA(12:0/0:0); catalyst: Glycerol-3-phosphate acyltransferase (GPAM), glycerol-3-phosphate acyltransferase

Proteins:
Glycerol-3-phosphate dehydrogenase [NAD(+)], cytoplasmic (GPD1, P21695); 1-Acyl-sn-glycerol-3-phosphate acyltransferase epsilon (AGPAT5, Q9NUQ2); Phosphatidate cytidylyltransferase 2 (CDS2, O95674); CDP-diacylglycerol--glycerol-3-phosphate 3-phosphatidyltransferase, mitochondrial (PGS1, Q32NB8); Phosphatidylglycerophosphatase and protein-tyrosine phosphatase 1 (PTPMT1, Q8WUK0); Cardiolipin synthase (CRLS1, Q9UJA2); Glycerol-3-phosphate acyltransferase

Genes in the diagram:
GPAM

Metabolites:
Anteisopentadecanoyl-CoA; CDP-DG(i-15:0/a-25:0); Coenzyme A; Cytidine monophosphate; Cytidine triphosphate; Dihydroxyacetone phosphate; Glycerol 3-phosphate; Hydrogen Ion; Lauroyl-CoA; LysoPA(12:0/0:0); NAD; NADH; PG(16:0/16:0); Phosphate; Pyrophosphate; Water

References:
PMID 16678169, PMID 21173190, PMID 22409430, PMID 18238778, PMID 24549054, PMID 7772607, PMID 14702039, PMID 17974005